SRR9220600.asm1 (Gibbons-Lab/2021_microbiome_course_data): Polyprenyl Metabolism
Organism: an organism or community that the file does not name
6 reactions and 4 genes.
The model file names no subsystems; reactions are grouped by the subsystem or pathway that their identifiers have in BiGG, VMH, KEGG or MetaCyc, so a group may be only a fragment of its pathway.

1. HMEDS
   2-C-methyl-D-erythritol 2,4-cyclodiphosphate + 2 Reduced ferredoxin → 2 Oxidized ferredoxin + H2O + Hmbpp c  (cytosol)
   Genes: k141_63_109

2. HMEDR
   2 H+ + Hmbpp c + Nicotinamide adenine dinucleotide - reduced → H2O + Isopentenyl diphosphate + Nicotinamide adenine dinucleotide  (cytosol)
   Genes: k141_66_91

3. Decaprenyl synthase (DPPS), EC 2.5.1.91
   Farnesyl diphosphate + 7 Isopentenyl diphosphate → All trans Decaprenyl diphosphate + 7 Diphosphate  (cytosol)
   Genes: k141_115_102 or k141_81_49

4. Undecaprenyl-diphosphate synthase (UDPDPS)
   All trans Decaprenyl diphosphate + Isopentenyl diphosphate + H+ → Diphosphate + Undecaprenyl diphosphate  (cytosol)
   Genes: k141_81_49

5. IPDPUDCT
   Geranylgeranyl diphosphate + 7 Isopentenyl diphosphate + H+ → 7 Diphosphate + Undecaprenyl diphosphate  (cytosol)
   Genes: k141_81_49

6. 2C-methyl-D-erythritol 2,4 cyclodiphosphate dehydratase (MECDPDH)
   2-C-methyl-D-erythritol 2,4-cyclodiphosphate + H+ → 1-hydroxy-2-methyl-2-(E)-butenyl 4-diphosphate + H2O  (cytosol)
   Genes: k141_63_109